D-Amino acid metabolism - Cutibacterium acnes subsp. defendens ATCC 11828
KEGG pathway pad00470
Organism: Cutibacterium acnes subsp. defendens ATCC 11828 (Prokaryotes > Bacteria > Actinomycetota > Cutibacterium)
Projected from a reference pathway through KEGG orthologs, so not all of it need apply to this organism.
Class: Metabolism > Metabolism of other amino acids

## Reactions
D-Ornithine <=> (2R,4S)-2,4-Diaminopentanoate (R02461, EC 5.4.3.5). Catalysed by D-ornithine 4,5-aminomutase subunit beta: TIIST44_04220; D-ornithine 4,5-aminomutase subunit alpha: TIIST44_04215.
(2R,4S)-2,4-Diaminopentanoate <=> 2-Amino-4-oxopentanoic acid. (2R,4S)-2,4-Diaminopentanoate + H2O + NAD+ <=> 2-Amino-4-oxopentanoic acid + Ammonia + NADH + H+ (R04200, EC 1.4.1.12, 1.4.1.26). Catalysed by 2,4-diaminopentanoate dehydrogenase: TIIST44_04200.
(2R,4S)-2,4-Diaminopentanoate <=> 2-Amino-4-oxopentanoic acid. (2R,4S)-2,4-Diaminopentanoate + NADP+ + H2O <=> 2-Amino-4-oxopentanoic acid + NADPH + Ammonia + H+ (R04201, EC 1.4.1.12). Catalysed by 2,4-diaminopentanoate dehydrogenase: TIIST44_04200.
L-Alanine <=> D-Alanine (R00401, EC 5.1.1.1). Catalysed by alanine racemase: TIIST44_04245.
D-Alanine => D-Alanyl-D-alanine. ATP + 2 D-Alanine <=> ADP + Orthophosphate + D-Alanyl-D-alanine (R01150, EC 6.3.2.4). Catalysed by D-alanine-D-alanine ligase: TIIST44_07740.
D-Glutamine => D-Glutamate. D-Glutamine + H2O <=> D-Glutamate + Ammonia (R01579, EC 3.5.1.2). Catalysed by phosphoribosylformylglycinamidine synthase subunit PurQ / glutaminase: TIIST44_02715.
D-Glutamate => UDP-N-acetylmuramoyl-L-alanyl-D-glutamate. ATP + UDP-N-acetylmuramoyl-L-alanine + D-Glutamate <=> ADP + Orthophosphate + UDP-N-acetylmuramoyl-L-alanyl-D-glutamate (R02783, EC 6.3.2.9). Catalysed by UDP-N-acetylmuramoylalanine--D-glutamate ligase: murD (TIIST44_10660).
L-Glutamate <=> D-Glutamate (R00260, EC 5.1.1.3). Catalysed by glutamate racemase: TIIST44_01185.
L-Ornithine <=> D-Ornithine (R00672, EC 5.1.1.12). Catalysed by ornithine racemase: TIIST44_04230.
D-Proline => 5-Aminopentanoate. 5-Aminopentanoate <=> D-Proline (R02825, EC 1.4.1.12). Catalysed by 2,4-diaminopentanoate dehydrogenase: TIIST44_04200.
LL-2,6-Diaminoheptanedioate <=> meso-2,6-Diaminoheptanedioate (R02735, EC 5.1.1.7). Catalysed by diaminopimelate epimerase: TIIST44_09530.
meso-2,6-Diaminoheptanedioate => L-Lysine. meso-2,6-Diaminoheptanedioate <=> L-Lysine + CO2 (R00451, EC 4.1.1.20). Catalysed by diaminopimelate decarboxylase: TIIST44_08325.
(2R,5S)-2,5-Diaminohexanoate => 2-Amino-5-oxohexanoate. (2R,5S)-2,5-Diaminohexanoate + H2O + NAD+ <=> 2-Amino-5-oxohexanoate + Ammonia + NADH + H+ (R04687, EC 1.4.1.12). Catalysed by 2,4-diaminopentanoate dehydrogenase: TIIST44_04200.
(2R,5S)-2,5-Diaminohexanoate => 2-Amino-5-oxohexanoate. (2R,5S)-2,5-Diaminohexanoate + H2O + NADP+ <=> 2-Amino-5-oxohexanoate + Ammonia + NADPH + H+ (R04688, EC 1.4.1.12). Catalysed by 2,4-diaminopentanoate dehydrogenase: TIIST44_04200.

## Compounds on the reference map, across all species
Pyruvate; L-Glutamate; 2-Oxoglutarate; Oxaloacetate; Glycine; L-Alanine; L-Lysine; L-Aspartate; L-Arginine; L-Glutamine; L-Serine; L-Methionine; L-Ornithine; L-Phenylalanine; Acetaldehyde; L-Cysteine; D-Alanine; Putrescine; L-Histidine; L-Proline; Phenylpyruvate; L-Threonine; D-Glutamate; D-Aspartate; 5-Aminopentanoate; 2,5-Dioxopentanoate; D-Ornithine; N-Acetyl-L-glutamate; LL-2,6-Diaminoheptanedioate; meso-2,6-Diaminoheptanedioate; UDP-N-acetylmuramoyl-L-alanyl-D-glutamate; D-Lysine; D-Serine; D-Proline; D-Arginine; D-Cysteine; D-Glutamine; D-Threonine; D-Methionine; D-Alanyl-D-alanine; 5-Amino-2-oxopentanoic acid; Hydroxyproline; 4-Methylthio-2-oxobutanoic acid; Bacitracin; Cadaverine; D-Lombricine; 5-Oxo-D-proline; D-Phenylalanine; N-Phospho-D-lombricine; 6-Amino-2-oxohexanoate; 2-Amino-4-oxopentanoic acid; cis-4-Hydroxy-D-proline; 1-Pyrroline-2-carboxylate; 5-Guanidino-2-oxopentanoate; 5-D-Glutamyl-D-glutamyl-peptide; (2R,4S)-2,4-Diaminopentanoate; O-D-Alanyl-poly(ribitol phosphate); 1-Pyrroline-4-hydroxy-2-carboxylate; D-Alanyl-alanyl-poly(glycerolphosphate); (2R,5S)-2,5-Diaminohexanoate; N-Acetyl-D-phenylalanine; 2-Amino-5-oxohexanoate; Linatine; 2-Oxo-4-hydroxy-5-aminovalerate; Pyrrole-2-carboxylate; D-Histidine; Staphylopine; (2S)-2-Amino-4-{[(1R)-1-carboxy-2-(1H-imidazol-4-yl)ethyl]amino}butanoate; N-Acetyl-D-glutamate

## Related pathways
Glycolysis / Gluconeogenesis; Citrate cycle (TCA cycle); Alanine, aspartate and glutamate metabolism; Glycine, serine and threonine metabolism; Cysteine and methionine metabolism; Lysine biosynthesis; Lysine degradation; Arginine and proline metabolism; Histidine metabolism; Phenylalanine metabolism; Peptidoglycan biosynthesis; Pyruvate metabolism
